Pathway: ABC transporters - Helicobacter pylori PeCan18
KEGG pathway hca02010
Organism: Helicobacter pylori PeCan18 (Prokaryotes > Bacteria > Campylobacterota > Helicobacter)
Genes are placed on KEGG's reference pathway by orthology. The organism may not use every step.
Class: Environmental Information Processing > Membrane transport

The ATP-binding cassette (ABC) transporters form one of the largest known protein families, and are widespread in bacteria, archaea, and eukaryotes. They couple ATP hydrolysis to active transport of a wide variety of substrates such as ions, sugars, lipids, sterols, peptides, proteins, and drugs. The structure of a prokaryotic ABC transporter usually consists of three components; typically two integral membrane proteins each having six transmembrane segments, two peripheral proteins that bind and hydrolyze ATP, and a periplasmic (or lipoprotein) substrate-binding protein. Many of the genes for the three components form operons as in fact observed in many bacterial and archaeal genomes. On the other hand, in a typical eukaryotic ABC transporter, the membrane spanning protein and the ATP-binding protein are fused, forming a multi-domain protein with the membrane-spanning domain (MSD) and the nucleotide-binding domain (NBD).

[Interactions and regulation (reference wiring, genes placed by orthology)]
* Molybdate is linked to the complex of HPPC18_02245 [modC] + HPPC18_02240 [modB] + HPPC18_02235 [modA] (relation type not given).
* L-Cystine is linked to the complex of HPPC18_04620 [tcyB] + HPPC18_04625 [tcyA] (relation type not given).
* Lipopolysaccharide is linked to the complex of HPPC18_03500 [lptB] + HPPC18_07105 [lptG] + HPPC18_05405 [lptF] (relation type not given).
* Betaine/Choline/L-Proline is linked to the complex of HPPC18_04045 [opuA] + HPPC18_04040 [opuC] (relation type not given).
* D-Methionine is linked to the complex of metN + HPPC18_07910 [metI] + HPPC18_07845 [metQ] (relation type not given).
* Dipeptide/Heme/5-Aminolevulinate is linked to the complex of HPPC18_01520 [dppF] + HPPC18_01515 [dppD] + HPPC18_01510 [dppC] + HPPC18_01505 [dppB] + HPPC18_01500 [dppA] (relation type not given).
* Phospholipid is linked to the complex of HPPC18_07275 [mlaF] + HPPC18_07270 [mlaE] + HPPC18_07280 [mlaD] (relation type not given).

[Genes]
* HPPC18_02235: molybdenum ABC transporter ModA [K02020]
* HPPC18_02240: molybdenum ABC transporter ModB [K02018]
* HPPC18_02245: molybdate ABC transporter ATP-binding protein [K02017; EC 7.3.2.5]
* HPPC18_04040: osmoprotection protein ProWX [K05845]
* HPPC18_04045: osmoprotection protein (proV) [K05847; EC 7.6.2.9]
* HPPC18_07280: ABC transport system substrate binding protein [K02067]
* HPPC18_07270: ABC transport system permease [K02066]
* HPPC18_07275: ABC transporter ATP-binding protein [K02065]
* HPPC18_04625: amino acid ABC transporter [K02424]
* HPPC18_04620: amino acid ABC transporter permease [K10009]
* HPPC18_07845: outer membrane protein [K02073]
* HPPC18_07910: D-methionine transport system permease [K02072]
* metN (HPPC18_07905): DL-methionine transporter ATP-binding subunit [K02071]
* HPPC18_01500: periplasmic dipeptide transport substrate-binding protein [K12368]
* HPPC18_01505: peptide ABC transporter permease [K12369]
* HPPC18_01510: ABC transporter permease, dipeptide transporter protein 3, membrane protein [K12370]
* HPPC18_01515: dipeptide ABC transporter ATP-binding protein DppD [K12371]
* HPPC18_01520: dipeptide ABC transporter [K12372]
* HPPC18_06250: hypothetical protein [K13893]
* HPPC18_06245: oligopeptide ABC transporter permease [K13894]
* HPPC18_01260: oligopeptide permease integral membrane protein [K13895]
* HPPC18_01255: oligopeptide permease ATPase protein [K13896]
* HPPC18_05405: hypothetical protein [K07091]
* HPPC18_07105: hypothetical protein [K11720]
* HPPC18_03500: ABC transporter ATP-binding protein [K06861; EC 7.5.2.5]
* HPPC18_03685: cell division protein [K09812]
* HPPC18_01820: multi-drug resistance protein [K11085; EC 7.5.2.6]
